One subsystem of EMBL GEMs Desulfovibrio desulfuricans subsp desulfuricans DSM 642, a genome-scale metabolic model of Desulfovibrio desulfuricans subsp desulfuricans DSM 642: 13 reactions and 13 genes.
The model file names no subsystems; reactions are grouped by the subsystem or pathway that their identifiers have in BiGG, VMH, KEGG or MetaCyc, so a group may be only a fragment of its pathway.

1. Aspartate kinase, EC 2.7.2.4
   L-Aspartate + ATP <-> 4-Phospho-L-aspartate + ADP  (cytosol)
   Genes: J8J02_RS06545 [WP_027180909_1]

2. Aspartate-semialdehyde dehydrogenase, EC 1.2.1.11
   L-Aspartate 4-semialdehyde + NADP+ + Phosphate <-> 4-Phospho-L-aspartate + H+ + NADPH  (cytosol)
   Genes: J8J02_RS14040 [WP_022658869_1]

3. L-allo-threonine dehydrogenase, EC 1.1.1.381
   L-Allo-threonine + NADP+ <-> L-2-Amino-3-oxobutanoate + H+ + NADPH  (cytosol)

4. Homoserine dehydrogenase (NADPH), EC 1.1.1.3
   L-Homoserine + NADP+ <-> L-Aspartate 4-semialdehyde + H+ + NADPH  (cytosol)
   Genes: WP_022659936.1

5. Dihydrodipicolinate synthase
   L-Aspartate 4-semialdehyde + Pyruvate -> 2,3-Dihydrodipicolinate + H+ + 2 H2O  (cytosol)
   Genes: J8J02_RS09815 [WP_022658482_1] or dapA [WP_022659460_1] or WP_034604842.1

6. Dihydrodipicolinate reductase (NADPH), EC 1.3.1.26
   2,3-Dihydrodipicolinate + H+ + NADPH -> NADP+ + 2,3,4,5-Tetrahydrodipicolinate  (cytosol)
   Genes: dapB [WP_022659241_1]

7. Tetrahydrodipicolinate succinylase, EC 2.3.1.117
   H2O + Succinyl-CoA + 2,3,4,5-Tetrahydrodipicolinate -> CoA + N-Succinyl-2-L-amino-6-oxoheptanedioate  (cytosol)
   Genes: WP_081640505.1

8. Succinyldiaminopimelate transaminase, EC 2.6.1.17
   2-Oxoglutarate + N-Succinyl-LL-2,6-diaminoheptanedioate <-> L-Glutamate + N-Succinyl-2-L-amino-6-oxoheptanedioate  (cytosol)
   Genes: WP_027180711.1

9. Succinyl-diaminopimelate desuccinylase, EC 3.5.1.18
   H2O + N-Succinyl-LL-2,6-diaminoheptanedioate -> LL-2,6-Diaminoheptanedioate + Succinate  (cytosol)
   Genes: J8J02_RS12225 [WP_022659469_1]

10. Diaminopimelate epimerase, EC 5.1.1.7
   LL-2,6-Diaminoheptanedioate <-> Meso-2,6-Diaminoheptanedioate  (cytosol)
   Genes: dapF [WP_022658687_1]

11. Diaminopimelate decarboxylase, EC 4.1.1.20
   Meso-2,6-Diaminoheptanedioate + H+ -> CO2 + L-Lysine  (cytosol)
   Genes: WP_022659198.1

12. Lysine decarboxylase, EC 4.1.1.18
   H+ + L-Lysine -> 1,5-Diaminopentane + CO2  (cytosol)

13. Threonine synthase, EC 4.2.3.1
   H2O + O-Phospho-L-homoserine -> Phosphate + L-Threonine  (cytosol)
   Genes: thrC [WP_022659945_1]

Genes: J8J02_RS14040, J8J02_RS06545, WP_022659198.1, dapF, dapB, J8J02_RS09815, dapA, WP_034604842.1, WP_022659936.1, J8J02_RS12225, WP_027180711.1, WP_081640505.1, thrC

Subsystem: Threonine and Lysine Metabolism